One carbon pool by folate - Mannheimia haemolytica D153
KEGG pathway mhae00670
Organism: Mannheimia haemolytica D153 (Prokaryotes > Bacteria > other Gammaproteobacteria > Mannheimia)
Derived from the reference map by orthology, which does not show that the pathway is active here.
Class: Metabolism > Metabolism of cofactors and vitamins

C1-unit interconversion, prokaryotes (module M00140, partly present)
1. Tetrahydrofolate <=> 5,10-Methylenetetrahydrofolate. 5,10-Methylenetetrahydrofolate + Glycine + H2O <=> Tetrahydrofolate + L-Serine (R00945, EC 2.1.2.1). Catalysed by glycine hydroxymethyltransferase: F382_04865.
2. 5,10-Methylenetetrahydrofolate <=> 5,10-Methenyltetrahydrofolate. 5,10-Methylenetetrahydrofolate + NADP+ <=> 5,10-Methenyltetrahydrofolate + NADPH (R01220, EC 1.5.1.5). Catalysed by methylenetetrahydrofolate dehydrogenase (NADP+) / methenyltetrahydrofolate cyclohydrolase: F382_03495.
3. 5,10-Methenyltetrahydrofolate <=> 10-Formyltetrahydrofolate. 5,10-Methenyltetrahydrofolate + H2O <=> 10-Formyltetrahydrofolate + H+ (R01655, EC 3.5.4.9). Catalysed by methylenetetrahydrofolate dehydrogenase (NADP+) / methenyltetrahydrofolate cyclohydrolase: F382_03495.
4. 10-Formyltetrahydrofolate <=> Tetrahydrofolate. Reaction R00943. No gene is listed for this step.

Further reactions
* 5-Methyltetrahydrofolate <=> Tetrahydrofolate. 5-Methyltetrahydrofolate + L-Homocysteine <=> Tetrahydrofolate + L-Methionine (R00946, EC 2.1.1.13). Catalysed by 5-methyltetrahydrofolate--homocysteine methyltransferase: metH (F382_11160).
* 5,10-Methylenetetrahydrofolate <=> Dihydrofolate. dUMP + 5,10-Methylenetetrahydrofolate <=> Dihydrofolate + dTMP (R02101, EC 2.1.1.45). Catalysed by thymidylate synthase: F382_05630.
* Dihydrofolate <=> Tetrahydrofolate. Tetrahydrofolate + NAD+ <=> Dihydrofolate + NADH + H+ (R00936, EC 1.5.1.3). Catalysed by dihydrofolate reductase: F382_12910.
* Dihydrofolate <=> Tetrahydrofolate. Tetrahydrofolate + NADP+ <=> Dihydrofolate + NADPH + H+ (R00939, EC 1.5.1.3). Catalysed by dihydrofolate reductase: F382_12910.
* 5,10-Methylenetetrahydrofolate => 5-Methyltetrahydrofolate. 5-Methyltetrahydrofolate + NAD+ <=> 5,10-Methylenetetrahydrofolate + NADH + H+ (R07168, EC 1.5.1.54). Catalysed by methylenetetrahydrofolate reductase (NADH): metF (F382_11205).
* Folinic acid => 5,10-Methenyltetrahydrofolate. ATP + Folinic acid + H+ <=> ADP + Orthophosphate + 5,10-Methenyltetrahydrofolate (R02301, EC 6.3.3.2). Catalysed by 5-formyltetrahydrofolate cyclo-ligase: F382_05415.
* 5,10-Methenyltetrahydrofolate => Tetrahydrofolate. 5'-Phosphoribosylglycinamide + 5,10-Methenyltetrahydrofolate + H2O <=> 5'-Phosphoribosyl-N-formylglycinamide + Tetrahydrofolate (R04326, EC 2.1.2.2). Catalysed by phosphoribosylglycinamide formyltransferase 1: F382_04850.
* 10-Formyltetrahydrofolate => Tetrahydrofolate. 10-Formyltetrahydrofolate + H2O <=> Formate + Tetrahydrofolate (R00944, EC 3.5.1.10). Catalysed by formyltetrahydrofolate deformylase: F382_02515.
* 10-Formyltetrahydrofolate => Tetrahydrofolate. L-Methionyl-tRNA + 10-Formyltetrahydrofolate <=> Tetrahydrofolate + N-Formylmethionyl-tRNA (R03940, EC 2.1.2.9). Catalysed by methionyl-tRNA formyltransferase: fmt (F382_08410).
* 10-Formyltetrahydrofolate <=> Tetrahydrofolate. 10-Formyltetrahydrofolate + 5'-Phosphoribosylglycinamide <=> Tetrahydrofolate + 5'-Phosphoribosyl-N-formylglycinamide (R04325, EC 2.1.2.2). Catalysed by phosphoribosylglycinamide formyltransferase 1: F382_04850.
* 10-Formyltetrahydrofolate <=> Tetrahydrofolate. 10-Formyltetrahydrofolate + 1-(5'-Phosphoribosyl)-5-amino-4-imidazolecarboxamide <=> Tetrahydrofolate + 1-(5'-Phosphoribosyl)-5-formamido-4-imidazolecarboxamide (R04560, EC 2.1.2.3). Catalysed by phosphoribosylaminoimidazolecarboxamide formyltransferase / IMP cyclohydrolase: F382_11970.
* Folate => Tetrahydrofolate. Tetrahydrofolate + 2 NAD+ <=> Folate + 2 NADH + 2 H+ (R00937, EC 1.5.1.3). Catalysed by dihydrofolate reductase: F382_12910.
* Folate => Tetrahydrofolate. Tetrahydrofolate + 2 NADP+ <=> Folate + 2 NADPH + 2 H+ (R00940, EC 1.5.1.3). Catalysed by dihydrofolate reductase: F382_12910.
* Folate <=> Dihydrofolate. Dihydrofolate + NAD+ <=> Folate + NADH + H+ (R02235, EC 1.5.1.3). Catalysed by dihydrofolate reductase: F382_12910.
* Folate <=> Dihydrofolate. Dihydrofolate + NADP+ <=> Folate + NADPH + H+ (R02236, EC 1.5.1.3). Catalysed by dihydrofolate reductase: F382_12910.

Modules complete in this genome
* Tetrahydrofolate biosynthesis, GTP => THF (M00126)
